Arnold2014_WT_Cntl_Loopless_tpt2 (HAHerrmann/FluxSamplingCol0Fum2): isoleucine synthesis
Organism: Arabidopsis thaliana
6 reactions and 9 genes.

- Threonine => 2-Oxobutanoate + Ammonia in the chloroplast. Thr dehydratase (EC 4.3.1.19), encoded by 4*(OMR1 [AT3G10050]). Closed in the default model.
- 2-Oxobutanoate + 2-(alpha-Hydroxyethyl)thiamine diphosphate => ThPP, Thiamine pyrophosphate + 2-Aceto-2-hydroxybutanoate in the chloroplast. AL synthase (EC 2.2.1.6), encoded by 2*(CSR1 [AT3G48560]). Closed in the default model.
- 2-Aceto-2-hydroxybutanoate => (R)-3-Hydroxy-3-methyl-2-oxopentanoate in the chloroplast. Ketol-acid reductoisomerase (EC 1.1.1.86), encoded by AT3G58610. Closed in the default model.
- H+, proton + NADPH + (R)-3-Hydroxy-3-methyl-2-oxopentanoate => 2,3-Dihydroxy-3-methylpentanoate + NADP+ in the chloroplast. Ketol-acid reductoisomerase (EC 1.1.1.86), encoded by AT3G58610. Closed in the default model.
- 2,3-Dihydroxy-3-methylpentanoate => H2O, water + 3-Methyl-2-oxopentanoate in the chloroplast. DH-acid dehydratase (EC 4.2.1.9), encoded by AT3G23940. Closed in the default model.
- Glutamate + 3-Methyl-2-oxopentanoate => alpha-Ketoglutarate, 2-Oxoglutarate + Isoleucine in the chloroplast. B.-chain-aa transaminase (EC 2.6.1.42), encoded by BCAT3 [AT3G49680] or BCAT-2 [AT1G10070] or ATBCAT-5 [AT5G65780]. Closed in the default model.